P1_G9 (Mvgnu/glyclact): Nucleotides
Organism: an organism or community that the file does not name
3 reactions.
The model file names no subsystems; reactions are grouped by the subsystem or pathway that their identifiers have in BiGG, VMH, KEGG or MetaCyc, so a group may be only a fragment of its pathway.

reaction | equation | compartment | EC | gene rule | PMID
ADPglucose diphosphatase | ADPglucose + H2O → AMP + D-Glucose 1-phosphate + 2 H+ | cytosol | 3.6.1.13, 3.6.1.21, 3.6.1.9 | - | -
Adenylate kinase | CMP + CTP ⇌ 2 CDP | cytosol | - | - | -
Nucleoside-diphosphate kinase (ATP dIDP) | ATP + DIDP; 2'-deoxyinosine-5'-diphosphate(3-) ⇌ ADP + DITP(4-) | cytosol | 2.7.4.6 | - | -